One subsystem of AGORA2 Acinetobacter junii SH205, a genome-scale metabolic model of Acinetobacter junii SH205, version 2.01: 55 reactions and 31 genes.

1. Adenylate Kinase, EC 2.7.4.3
   AMP + ATP <=> 2 ADP  (cytosol)
   Genes: 575587.3.316_17.peg

2. Adentylate Kinase (GTP), EC 2.7.4.10, 2.7.4.4
   AMP + GTP <=> ADP + GDP  (cytosol)
   Genes: 575587.3.316_17.peg

3. Adenylate Cyclase, EC 4.6.1.1
   ATP => 3,5-cyclic AMP(1-) + Diphosphate  (cytosol)
   Genes: 575587.3.peg.283 or 575587.3.peg.499

4. ADPribose Diphosphatase, EC 3.6.1.13
   ADPribose + Water => AMP + 2 proton + alpha-D-Ribose 5-phosphate  (cytosol)
   Genes: 575587.3.peg.2320

5. Adenylyl-Selenate Kinase, EC 2.7.1.25
   Adenylylselenate + ATP => 3-Phosphoadenylylselenate + ADP + proton  (cytosol)
   Genes: 575587.3.peg.1365

6. Adenylosuccinate Synthase, EC 6.3.4.4
   L-aspartate + GTP + IMP => N6-(1,2-Dicarboxyethyl)-AMP + GDP + 2 proton + hydrogenphosphate  (cytosol)
   Genes: 575587.3.429.peg

7. Ap4A hydrolase, EC 3.6.1.41
   P(1),P(4)-bis(5-adenosyl) tetraphosphate(4-) + Water => 2 ADP + 2 proton  (cytosol)
   Genes: 575587.3.peg.215

8. 3, 5-Bisphosphate Nucleotidase, EC 3.1.3.7, 3.1.3.97
   Water + adenosine 3,5-bismonophosphate(4-) => AMP + hydrogenphosphate  (cytosol)
   Genes: 575587.3.peg.516

9. Cytidylate Kinase (CMP), EC 2.7.4.14, 2.7.4.25
   ATP + CMP <=> ADP + CDP  (cytosol)
   Genes: 575587.3.peg.745

10. adenylate kinase (CTP)
   AMP + CTP <=> ADP + CDP  (cytosol)
   Genes: 575587.3.316_17.peg

11. Nucleoside-Diphosphate Kinase (ATP:CDP), EC 2.7.4.6
   ATP + CDP <=> ADP + CTP  (cytosol)
   Genes: 575587.3.peg.219

12. dCTP deaminase, EC 3.5.4.13
   CTP + Water + proton => Ammonium + UTP  (cytosol)
   Genes: 575587.3.peg.1654

13. CTP Synthase (NH3), EC 6.3.4.2
   ATP + Ammonium + UTP => ADP + CTP + 2 proton + hydrogenphosphate  (cytosol)
   Genes: 575587.3.peg.811

14. Nucleoside-Diphosphate Kinase (ATP:UDP), EC 2.7.4.6
   ATP + UDP <=> ADP + UTP  (cytosol)
   Genes: 575587.3.219_16.peg

15. Uridine triphosphate:AMP phosphotransferase, EC 2.7.4.10
   AMP + UTP <=> ADP + UDP  (cytosol)
   Genes: 575587.3.316_17.peg

16. Ribonucleoside-Diphosphate Reductase (CDP), EC 1.17.4.1
   CDP + Reduced thioredoxin => dCDP + Water + Oxidized thioredoxin  (cytosol)
   Genes: 575587.3.peg.1724 and 575587.3.peg.1727

17. adenylate kinase (dCTP)
   AMP + dCTP <=> ADP + dCDP  (cytosol)
   Genes: 575587.3.316_17.peg

18. Cytidylate Kinase (dCMP), EC 2.7.4.13, 2.7.4.14, 2.7.4.25
   ATP + dCMP <=> ADP + dCDP  (cytosol)
   Genes: 575587.3.peg.745

19. Nucleoside-Diphosphate Kinase (ATP:dCDP), EC 2.7.4.6
   ATP + dCDP <=> ADP + dCTP  (cytosol)
   Genes: 575587.3.peg.219

20. dCTP deaminase, EC 3.5.4.13
   dCTP + Water + proton => dUTP + Ammonium  (cytosol)
   Genes: 575587.3.peg.1654

21. adenylate kinase (dUTP)
   AMP + dUTP <=> ADP + dUDP  (cytosol)
   Genes: 575587.3.316_17.peg

22. Nucleoside-Diphosphate Kinase (ATP:dUDP), EC 2.7.4.6
   ATP + dUDP <=> ADP + dUTP  (cytosol)
   Genes: 575587.3.peg.219

23. ATP:dUMP Phosphotransferase, EC 3.2.1.18
   ATP + dUMP <=> ADP + dUDP  (cytosol)
   Genes: 575587.3.peg.949

24. Deoxyguanylate Kinase (dGMP:ATP), EC 2.7.4.12, 2.7.4.13, 2.7.4.8
   ATP + dGMP <=> ADP + dGDP  (cytosol)
   Genes: 575587.3.peg.2138

25. adenylate kinase (dGTP)
   AMP + dGTP <=> ADP + dGDP  (cytosol)
   Genes: 575587.3.316_17.peg

26. Nucleoside-Diphosphate Kinase (ATP:dGDP), EC 2.7.4.6
   ATP + dGDP <=> ADP + dGTP  (cytosol)
   Genes: 575587.3.peg.219

27. Nucleoside triphosphate tripolyhydrolase, EC 3.1.5.1
   dGTP + Water => Deoxyguanosine + triphosphate(5-)  (cytosol)
   Genes: 575587.3.peg.1433

28. adenylate kinase (Inorganic triphosphate), EC 2.7.4.3
   AMP + triphosphate(5-) <=> ADP + Diphosphate  (cytosol)
   Genes: 575587.3.peg.316

29. IMP Dehydrogenase, EC 1.1.1.205
   Water + IMP + Nicotinamide adenine dinucleotide => proton + Nicotinamide adenine dinucleotide - reduced + Xanthosine 5-phosphate  (cytosol)
   Genes: 575587.3.2051_19.peg or 575587.3.2988_19.peg

30. GMP Synthase, EC 6.3.5.2
   ATP + L-glutamine + Water + Xanthosine 5-phosphate => AMP + L-glutamate + GMP + 2 proton + Diphosphate  (cytosol)
   Genes: 575587.3.1849_17.peg or 575587.3.768_17.peg

31. Guanylate Kinase (GMP:ATP), EC 2.7.4.8
   ATP + GMP <=> ADP + GDP  (cytosol)
   Genes: 575587.3.peg.2138

32. guanylate kinase (GMPdATP), EC 2.7.4.8
   dATP + GMP <=> dADP + GDP  (cytosol)
   Genes: 575587.3.peg.2138

33. adenylate kinase (dATP)
   AMP + dATP <=> ADP + dADP  (cytosol)
   Genes: 575587.3.316_17.peg

34. Nucleoside-Diphosphate Kinase (ATP:dADP), EC 2.7.4.6
   ATP + dADP <=> ADP + dATP  (cytosol)
   Genes: 575587.3.peg.219

35. ATP:AMP Phosphotransferase Ec:2.7.4.11
   ATP + dAMP(2-) <=> ADP + dADP  (cytosol)
   Genes: 575587.3.peg.316

36. 5-Nucleotidase (GMP), EC 3.1.3.5
   GMP + Water => Guanosine + hydrogenphosphate  (cytosol)
   Genes: 575587.3.peg.637

37. 5-Nucleotidase (XMP), EC 3.1.3.5
   Water + Xanthosine 5-phosphate => hydrogenphosphate + xanthosine  (cytosol)
   Genes: 575587.3.peg.637

38. Nucleoside-Diphosphate Kinase (ATP:GDP), EC 2.7.4.6
   ATP + GDP <=> ADP + GTP  (cytosol)
   Genes: 575587.3.peg.219

39. 5-Nucleotidase (dAMP), EC 3.1.3.5, 3.1.3.89
   dAMP(2-) + Water => 2-deoxyadenosine + hydrogenphosphate  (cytosol)
   Genes: 575587.3.peg.637

40. Deoxyadenosine Deaminase, EC 3.5.4.4
   2-deoxyadenosine + Water + proton => Deoxyinosine + Ammonium  (cytosol)
   Genes: 575587.3.peg.418

41. 5-Nucleotidase (AMP), EC 3.1.3.5
   AMP + Water => Adenosine + hydrogenphosphate  (cytosol)
   Genes: 575587.3.peg.637

42. 5-Nucleotidase (dGMP), EC 3.1.3.5, 3.1.3.89
   dGMP + Water => Deoxyguanosine + hydrogenphosphate  (cytosol)
   Genes: 575587.3.peg.637

43. guanosine-3,5-bis(diphosphate) 3-diphosphatase, EC 3.1.7.2
   Water + Guanosine 3,5-bis(diphosphate) => GDP + Diphosphate  (cytosol)
   Genes: 575587.3.peg.2140 or 575587.3.peg.764

44. Ribonucleoside-Diphosphate Reductase (ADP), EC 1.17.4.1
   ADP + Reduced thioredoxin => dADP + Water + Oxidized thioredoxin  (cytosol)
   Genes: 575587.3.peg.1724 and 575587.3.peg.1727

45. Ribonucleoside-Diphosphate Reductase (GDP), EC 1.17.4.1
   GDP + Reduced thioredoxin => dGDP + Water + Oxidized thioredoxin  (cytosol)
   Genes: 575587.3.peg.1724 and 575587.3.peg.1727

46. Ribonucleoside-Diphosphate Reductase (UDP), EC 1.17.4.1
   Reduced thioredoxin + UDP => dUDP + Water + Oxidized thioredoxin  (cytosol)
   Genes: 575587.3.peg.1724 and 575587.3.peg.1727

47. Sulfate Adenylyltransferase, EC 2.7.7.4
   ATP + proton + sulfate => 5-adenylyl sulfate(2-) + Diphosphate  (cytosol)
   Genes: 575587.3.1365_9.peg or 575587.3.1366_10.peg

48. Adenylyl-Sulfate Kinase, EC 2.7.1.25
   5-adenylyl sulfate(2-) + ATP => ADP + proton + Phosphoadenosine phosphosulfate  (cytosol)
   Genes: 575587.3.1365_9.peg

49. Thymidylate Synthase, EC 2.1.1.45
   dUMP + 5,10-Methylenetetrahydrofolate => 7,8-Dihydrofolate + dTMP  (cytosol)
   Genes: 575587.3.2519_20.peg

50. DTMP Kinase, EC 2.7.4.12, 2.7.4.13, 2.7.4.9
   ATP + dTMP => ADP + dTDP  (cytosol)
   Genes: 575587.3.peg.1403

51. adenylate kinase (dTTP)
   AMP + dTTP <=> ADP + dTDP  (cytosol)
   Genes: 575587.3.316_17.peg

52. Nucleoside-Diphosphate Kinase (ATP:dTDP), EC 2.7.4.6
   ATP + dTDP <=> ADP + dTTP  (cytosol)
   Genes: 575587.3.peg.219

53. UMP Kinase, EC 2.7.4.14, 2.7.4.22, 2.7.4.4
   ATP + UMP <=> ADP + UDP  (cytosol)
   Genes: 575587.3.peg.949

54. ITPcytidine 5-phosphotransferase, EC 2.7.4.14
   Cytidine + ITP(3-) => CMP + proton + IDP(3-)  (cytosol)
   Genes: 575587.3.peg.745

55. Nucleoside-Diphosphate Kinase (ATP:IDP), EC 2.7.4.6
   ATP + IDP(3-) <=> ADP + ITP(3-)  (cytosol)
   Genes: 575587.3.peg.219

Subsystem: Nucleotide interconversion